iLJ478_20260310_9764 (ranaabarghout/kinGEMs): Peptidoglycan Metabolism
Organism: Thermotoga maritima MSB8
5 reactions and 5 genes.
The model file names no subsystems; reactions are grouped by the subsystem or pathway that their identifiers have in BiGG, VMH, KEGG or MetaCyc, so a group may be only a fragment of its pathway.

- ATP + L-Lysine + UDP-N-acetylmuramoyl-L-alanyl-D-glutamate => ADP + H+ + Phosphate + UDP-N-acetylmuramoyl-L-alanyl-gamma-D-glutamyl-L-lysine in the cytosol. UDP-N-acetylmuramoyl-L-alanyl-D-glutamyl-L-lysine synthetase (gamma-glutamate) (EC 6.3.2.7), encoded by TM0237.
- D-Alanyl-D-alanine + ATP + UDP-N-acetylmuramoyl-L-alanyl-gamma-D-glutamyl-L-lysine => ADP + Phosphate + UDP-N-acetylmuramoyl-L-alanyl-gamma-D-glutamyl-L-lysyl-D-alanyl-D-alanine in the cytosol. UDP-N-acetylmuramoyl-L-alanyl-D-glutamyl-L-lysyl-D-alanyl-D-alanine synthetase (gamma-glutamate) (EC 6.3.2.10), encoded by TM0236.
- UDP-N-acetylmuramoyl-L-alanyl-gamma-D-glutamyl-L-lysyl-D-alanyl-D-alanine + Undecaprenyl phosphate => Undecaprenyl-diphospho-N-acetylmuramoyl-L-alanyl-gamma-D-glutamyl-L-lysyl-D-alanyl-D-alanine + UMP in the cytosol. Phospho-N-acetylmuramoyl-pentapeptide-transferase (gamma-glutamate) (EC 2.7.8.13), encoded by mraY [TM0235].
- Undecaprenyl-diphospho-N-acetylmuramoyl-L-alanyl-gamma-D-glutamyl-L-lysyl-D-alanyl-D-alanine + UDP-N-acetyl-D-glucosamine => H+ + Undecaprenyl-diphospho-N-acetylmuramoyl-(N-acetylglucosamine)-L-alanyl-gamma-D-glutamyl-L-lysyl-D-alanyl-D-alanine + UDP in the cytosol. UDP-N-acetylglucosamine-N-acetylmuramyl-(pentapeptide)pyrophosphoryl-undecaprenol N-acetylglucosamine transferase (EC 2.4.1.227), encoded by TM0232.
- ATP + Ammonium + Undecaprenyl-diphospho-N-acetylmuramoyl-(N-acetylglucosamine)-L-alanyl-gamma-D-glutamyl-L-lysyl-D-alanyl-D-alanine => ADP + H+ + Phosphate + Undecaprenyl-diphospho-N-acetylmuramoyl-(N-acetylglucosamine)-L-alanyl-D-isoglutaminyl-L-lysyl-D-alanyl-D-alanine in the cytosol. Glutamine synthetase (uaaGgla) (EC 6.3.5.-, 6.3.1.2), encoded by TM0943.

Genes: TM0943, TM0237, mraY, TM0232, TM0236